Purine metabolism in Clostridium botulinum (strain Okra / Type B1)
Subsystem of Path2Models BMID000000140671, a genome-scale metabolic model of Clostridium botulinum (strain Okra / Type B1). It holds 98 reactions and 116 genes.
The model assigns no subsystems; reactions are grouped by the KEGG pathway of their KEGG reaction, so a group may be only a fragment of its pathway. Arrows are two-way because the pipeline did not curate directions.

reaction | equation | compartment | EC | gene rule | PMID
ATP:pyruvate 2-O-phosphotransferase | pyruvate + ATP <=> H(+) + ADP + phosphoenolpyruvate | intracellular | 2.7.1.40 | CLD_1136 or CLD_1983 or MetaCyc_GCNI_3469_MONOMER | -
GTP:pyruvate 2-O-phosphotransferase | H(+) + pyruvate + GTP <=> H(+) + GDP(2-) + phosphoenolpyruvate | intracellular | 2.7.1.40 | CLD_1136 | -
2'-Deoxyguanosine 5'-diphosphate:oxidized-thioredoxin 2'-oxidoreductase | thioredoxin + GDP(2-) <=> thioredoxin disulfide + H2O + dGDP | intracellular | 1.17.4.1 | CLD_1760 or CLD_1761 | -
ATP:dGMP phosphotransferase | dGDP + ADP <=> ATP + dGMP(2-) | intracellular | 2.7.4.12, 2.7.4.8 | CLD_2123 or CLD_A0034 | -
2'-Deoxyguanosine 5'-monophosphate phosphohydrolase | H2O + dGMP(2-) <=> 2'-deoxyguanosine + phosphate | intracellular | 3.1.3.2, 3.1.3.31, 3.1.3.5, 3.1.3.6, 3.6.1.11 | CLD_0542 | -
Deoxyguanosine:orthophosphate ribosyltransferase | guanine + 2-deoxy-alpha-D-ribose 1-phosphate(2-) <=> 2'-deoxyguanosine + phosphate | intracellular | 2.4.2.1, 2.4.2.4 | CLD_2776 | -
dGTP triphosphohydrolase | H2O + dGTP(3-) <=> H(+) + triphosphate(4-) + 2'-deoxyguanosine | intracellular | 3.1.5.1 | CLD_1606 | -
ATP:deoxyguanosine 5'-phosphotransferase | H(+) + dGMP(2-) + ADP <=> ATP + 2'-deoxyguanosine | intracellular | 2.7.1.113, 2.7.1.74 | CLD_0542 | -
2'-Deoxyguanosine 5'-triphosphate diphosphohydrolase | H2O + dGTP(3-) <=> H(+) + diphosphate(3-) + dGMP(2-) | intracellular | 3.5.4.25, 3.6.1.-, 3.6.1.19, 3.6.1.23, 3.6.1.55, 3.6.1.56 | CLD_1261 | -
5-phosphoribosylamine:diphosphate phospho-alpha-D-ribosyltransferase (glutamate-amidating) | H2O + L-glutamine zwitterion + 5-phosphoribosyl diphosphate <=> diphosphate(3-) + 5-phosphonato-D-ribosylaminium(1-) + L-glutamate | intracellular | 2.4.2.14 | CLD_1630 or CLD_1664 or MetaCyc_GCNI_2942_MONOMER or MetaCyc_GCNI_2976_MONOMER | -
Xanthosine-5'-phosphate:L-glutamine amido-ligase (AMP-forming) | H2O + 5'-xanthylate(2-) + ATP + L-glutamine zwitterion <=> 2 H(+) + diphosphate(3-) + GMP(3-) + AMP + L-glutamate | intracellular | 6.3.4.1, 6.3.5.2 | CLD_1228 or MetaCyc_GCNI_3377_MONOMER | -
5'-Phosphoribosylformylglycinamide:L-glutamine amido-ligase (ADP-forming) | H2O + ATP + L-glutamine zwitterion + N(2)-formyl-N(1)-(5-phospho-D-ribosyl)glycinamide(2-) <=> H(+) + 2-(Formamido)-N1-(5-prime-phosphoribosyl)acetamidine + ADP + L-glutamate + phosphate | intracellular | 6.3.5.3 | CLD_1985 or MetaCyc_GCNI_2621_MONOMER | -
2-(Formamido)-N1-(5-phosphoribosyl)acetamidine cyclo-ligase (ADP-forming) | H(+) + ATP + 2-(Formamido)-N1-(5-prime-phosphoribosyl)acetamidine <=> H(+) + 5-amino-1-(5-phosphonato-D-ribosyl)imidazol-3-ium + ADP + phosphate | intracellular | 6.3.3.1 | CLD_1665 or MetaCyc_GCNI_2941_MONOMER | -
1-(5-phospho-D-ribosyl)-5-amino-4-imidazolecarboxylate carboxy-lyase | 2 H(+) + 5-amino-1-(5-phosphonato-D-ribosyl)imidazole-4-carboxylate <=> CO(2) + 5-amino-1-(5-phosphonato-D-ribosyl)imidazol-3-ium | intracellular | 4.1.1.21 | MetaCyc_GCNI_2944_MONOMER | -
5-amino-1-(5-phospho-D-ribosyl)imidazole:carbon-dioxide ligase (ADP-forming) | 2 H(+) + 5-carboxylatoamino-1-(5-O-phosphonato-D-ribosyl)imidazole(3-) + ADP + phosphate <=> ATP + 5-amino-1-(5-phosphonato-D-ribosyl)imidazol-3-ium + bicarbonate | intracellular | 6.3.4.18 | - | -
ATP:carbamate phosphotransferase | 2 H(+) + carbamoyl phosphate(2-) + ADP <=> CO(2) + NH4(+) + ATP | intracellular | 2.7.2.2 | CLD_1971 or MetaCyc_GCNI_2635_MONOMER | -
R04732 | H(+) + CO(2) + 4-aminoimidazole <=> H(+) + 5-Amino-4-imidazole carboxylate | intracellular | 4.1.1.- | - | -
R04857 | H(+) + H(+) + H2O + 4-ureido-5-imidazole carboxylate <=> CO(2) + NH4(+) + 5-Amino-4-imidazole carboxylate | intracellular | 3.5.3.- | - | -
allantoate amidinohydrolase (decarboxylating) | 2 H(+) + H2O + allantoate <=> CO(2) + NH4(+) + (S)-2-ureidoglycine | intracellular | 3.5.3.9 | MetaCyc_GCNI_689_MONOMER | -
Ureidoglycine aminohydrolase | H2O + (S)-2-ureidoglycine <=> NH4(+) + (-)-ureidoglycolate | intracellular | 3.5.3.-, 3.5.3.9 | - | -
Deoxyadenosine aminohydrolase | H(+) + H2O + 2'-deoxyadenosine <=> NH4(+) + 2'-deoxyinosine | intracellular | 3.5.4.17, 3.5.4.4 | CLD_3575 or MetaCyc_GCNI_1043_MONOMER | -
Deoxyinosine:orthophosphate ribosyltransferase | hypoxanthine + 2-deoxy-alpha-D-ribose 1-phosphate(2-) <=> phosphate + 2'-deoxyinosine | intracellular | 2.4.2.1, 2.4.2.4 | CLD_2776 | -
Adenosine aminohydrolase | H(+) + H2O + adenosine <=> NH4(+) + inosine | intracellular | 3.5.4.4 | CLD_3575 or MetaCyc_GCNI_1043_MONOMER | -
Inosine 5'-monophosphate phosphohydrolase | inosine + phosphate <=> IMP(2-) + H2O | intracellular | 3.1.3.1, 3.1.3.31, 3.1.3.5 | CLD_0542 | -
IMP:L-aspartate ligase (GDP-forming) | H(+) + IMP(2-) + L-aspartate(1-) + GTP <=> 2 H(+) + GDP(2-) + N(6)-(1,2-dicarboxylatoethyl)-AMP(4-) + phosphate | intracellular | 6.3.4.4 | CLD_0858 or MetaCyc_GCNI_3745_MONOMER | -
N6-(1,2-dicarboxyethyl)AMP AMP-lyase (fumarate-forming) | AMP + fumarate(2-) <=> N(6)-(1,2-dicarboxylatoethyl)-AMP(4-) | intracellular | 4.3.2.2 | CLD_2245 or MetaCyc_GCNI_2364_MONOMER | -
ATP:GMP phosphotransferase | H(+) + GMP(3-) + ATP <=> GDP(2-) + ADP | intracellular | 2.7.4.8 | CLD_2123 or CLD_A0034 or MetaCyc_GCNI_3811_MONOMER or MetaCyc_GCNI_2484_MONOMER | -
polyribonucleotide:phosphate guanylyltransferase | A 3'-phosphopolynucleotide + phosphate <=> GDP(2-) + A 3'-phosphopolynucleotide | intracellular | 2.7.7.8 | CLD_2228 | -
polyribonucleotide:phosphate adenylyltransferase | A 3'-phosphopolynucleotide + phosphate <=> A 3'-phosphopolynucleotide + ADP | intracellular | 2.7.7.8 | CLD_2228 | -
ATP:polynucleotide adenylyltransferase | ATP + A 3'-phosphopolynucleotide <=> diphosphate(3-) + A 3'-phosphopolynucleotide | intracellular | 2.7.7.19, 2.7.7.48, 2.7.7.6 | CLD_1016 or CLD_1017 or CLD_1053 or CLD_2124 or CLD_A0078 | -
GTP:RNA guanylyltransferase (DNA-directed) | A 3'-phosphopolynucleotide + GTP <=> diphosphate(3-) + A 3'-phosphopolynucleotide | intracellular | 2.7.7.48, 2.7.7.6 | CLD_1016 or CLD_1017 or CLD_1053 or CLD_2124 or CLD_A0078 | -
ATP diphosphate-lyase (cyclizing; 3',5'-cyclic-AMP-forming) | ATP <=> diphosphate(3-) + 3',5'-cyclic AMP(1-) | intracellular | 4.6.1.1 | CLD_0588 or MetaCyc_GCNI_231_MONOMER | -
Deoxyadenosine 5'-triphosphate:DNA deoxynucleotidyltransferase (DNA-directed) | diphosphate(3-) + DNA <=> dATP + DNA | intracellular | 2.7.7.7 | CLD_0507 or CLD_0729 or CLD_0786 or CLD_0824 or CLD_1134 or CLD_1531 or CLD_1577 or CLD_2217 or CLD_A0014 or CLD_A0017 or CLD_A0160 | -
2'-Deoxyadenosine 5'-triphosphate:oxydized-thioredoxin 2'-oxidoreductase | thioredoxin + ATP <=> thioredoxin disulfide + H2O + dATP | intracellular | 1.17.4.2 | CLD_0693 | -
dATP:pyruvate 2-O-phosphotransferase | pyruvate + dATP <=> H(+) + dADP + phosphoenolpyruvate | intracellular | 2.7.1.40 | CLD_1136 | -
2'-Deoxyadenosine 5'-diphosphate:oxidized-thioredoxin 2'-oxidoreductase | thioredoxin + ADP <=> thioredoxin disulfide + H2O + dADP | intracellular | 1.17.4.1 | CLD_1760 or CLD_1761 or MetaCyc_GCNI_2845_MONOMER or MetaCyc_GCNI_2846_MONOMER | -
ATP:dAMP phosphotransferase | dADP + ADP <=> ATP + dAMP | intracellular | 2.7.4.11, 2.7.4.3 | CLD_1045 | -
2'-Deoxyadenosine 5'-monophosphate phosphohydrolase | H2O + dAMP <=> 2'-deoxyadenosine + phosphate | intracellular | 3.1.3.5 | CLD_0542 | -
Deoxyadenosine:orthophosphate ribosyltransferase | adenine + 2-deoxy-alpha-D-ribose 1-phosphate(2-) <=> 2'-deoxyadenosine + phosphate | intracellular | 2.4.2.1, 2.4.2.4 | CLD_2776 | -
ATP:deoxyadenosine 5'-phosphotransferase | H(+) + dAMP + ADP <=> ATP + 2'-deoxyadenosine | intracellular | 2.7.1.74, 2.7.1.76 | CLD_0542 | -
ATP:dADP phosphotransferase | ATP + dADP <=> dATP + ADP | intracellular | 2.7.4.6 | CLD_1136 | -
2'-Deoxyguanosine 5'-triphosphate:oxydized-thioredoxin 2'-oxidoreductase | thioredoxin + GTP <=> thioredoxin disulfide + H2O + dGTP(3-) | intracellular | 1.17.4.2 | CLD_0693 | -
Deoxyguanosine 5'-triphosphate:DNA deoxynucleotidyltransferase (DNA-directed) | diphosphate(3-) + DNA <=> dGTP(3-) + DNA | intracellular | 2.7.7.7 | CLD_0507 or CLD_0729 or CLD_0786 or CLD_0824 or CLD_1134 or CLD_1531 or CLD_1577 or CLD_2217 or CLD_A0014 or CLD_A0017 or CLD_A0160 | -
dGTP:pyruvate 2-O-phosphotransferase | pyruvate + dGTP(3-) <=> H(+) + dGDP + phosphoenolpyruvate | intracellular | 2.7.1.40 | CLD_1136 | -
ATP:dGDP phosphotransferase | H(+) + ATP + dGDP <=> dGTP(3-) + ADP | intracellular | 2.7.4.6 | CLD_1136 | -
AMP:diphosphate phospho-D-ribosyltransferase | adenine + 5-phosphoribosyl diphosphate <=> diphosphate(3-) + AMP | intracellular | 2.4.2.7, 2.4.2.8 | CLD_1480 or CLD_2619 or MetaCyc_GCNI_1994_MONOMER or MetaCyc_GCNI_3127_MONOMER | -
Xanthosine-5'-phosphate:ammonia ligase (AMP-forming) | 2 H(+) + diphosphate(3-) + GMP(3-) + AMP <=> NH4(+) + 5'-xanthylate(2-) + ATP | intracellular | 6.3.4.1, 6.3.5.2 | CLD_1228 or MetaCyc_GCNI_3377_MONOMER | -
Adenine aminohydrolase | H(+) + adenine + H2O <=> NH4(+) + hypoxanthine | intracellular | 3.5.4.2 | CLD_0456 or MetaCyc_GCNI_362_MONOMER | -
IMP:diphosphate phospho-D-ribosyltransferase | hypoxanthine + 5-phosphoribosyl diphosphate <=> diphosphate(3-) + IMP(2-) | intracellular | 2.4.2.8 | CLD_0965 or CLD_1459 or MetaCyc_GCNI_3148_MONOMER or MetaCyc_GCNI_3640_MONOMER | -
IMP:NAD+ oxidoreductase | H(+) + NADH(2-) + 5'-xanthylate(2-) <=> IMP(2-) + H2O + NAD(+) | intracellular | 1.1.1.205 | CLD_1227 or MetaCyc_GCNI_3378_MONOMER | -
Inosine 5'-triphosphate pyrophosphohydrolase | H2O + ITP(3-) <=> H(+) + diphosphate(3-) + IMP(2-) | intracellular | 3.6.1.-, 3.6.1.19, 3.6.1.8 | CLD_1261 | -
IMP 1,2-hydrolase (decyclizing) | IMP(2-) + H2O <=> 5-formamido-1-(5-phospho-D-ribosyl)imidazole-4-carboxamide(2-) | intracellular | 2.1.2.3, 3.5.4.10 | CLD_1667 or MetaCyc_GCNI_2939_MONOMER | -
10-Formyltetrahydrofolate:5'-phosphoribosyl-5-amino-4-imidazolecarboxamide formyltransferase | 10-formyltetrahydrofolate(2-) + 5-amino-1-(5-phospho-D-ribosyl)imidazole-4-carboxamide(2-) <=> 5-formamido-1-(5-phospho-D-ribosyl)imidazole-4-carboxamide(2-) + (6S)-5,6,7,8-tetrahydrofolate | intracellular | 2.1.2.3 | CLD_1667 or CLD_0967 or CLD_1666 or MetaCyc_GCNI_2939_MONOMER | -
5-formaminoimidazole-4-carboxamide-1-beta-D-ribofuranosyl 5'-monophosphate synthetase | ATP + 5-amino-1-(5-phospho-D-ribosyl)imidazole-4-carboxamide(2-) + formate <=> 5-formamido-1-(5-phospho-D-ribosyl)imidazole-4-carboxamide(2-) + ADP + phosphate | intracellular | 6.3.4.- | CLD_1667 | -
10-Formyltetrahydrofolate:5'-phosphoribosylglycinamide formyltransferase | H(+) + N(2)-formyl-N(1)-(5-phospho-D-ribosyl)glycinamide(2-) + (6S)-5,6,7,8-tetrahydrofolate <=> 10-formyltetrahydrofolate(2-) + N(1)-(5-phospho-D-ribosyl)glycinamide(1-) | intracellular | 2.1.2.2 | CLD_1666 or CLD_0967 or CLD_1667 or MetaCyc_GCNI_2940_MONOMER | -
5-Phospho-D-ribosylamine:glycine ligase (ADP-forming) | H(+) + N(1)-(5-phospho-D-ribosyl)glycinamide(1-) + ADP + phosphate <=> glycine + ATP + 5-phosphonato-D-ribosylaminium(1-) | intracellular | 6.3.4.13 | CLD_1668 or MetaCyc_GCNI_2938_MONOMER | -
5-Formiminotetrahydrofolate:glycine N-formiminotransferase | glycine + 5-formimidoyltetrahydrofolate(2-) <=> N-formimidoylglycine zwitterion + (6S)-5,6,7,8-tetrahydrofolate | intracellular | 2.1.2.4 | MetaCyc_GCNI_3180_MONOMER | -
5'-Inosinate phosphoribohydrolase | hypoxanthine + D-ribose 5-phosphate <=> IMP(2-) + H2O | intracellular | 3.2.2.12 | CLD_0965 or CLD_1459 | -
XMP:pyrophosphate phosphoribosyltransferase | 9H-xanthine + 5-phosphoribosyl diphosphate <=> diphosphate(3-) + 5'-xanthylate(2-) | intracellular | 2.4.2.22, 2.4.2.8 | CLD_0965 or CLD_1459 or CLD_0436 or CLD_3424 or MetaCyc_GCNI_382_MONOMER or MetaCyc_GCNI_1194_MONOMER | -
GMP:diphosphate 5-phospho-alpha-D-ribosyltransferase | guanine + 5-phosphoribosyl diphosphate <=> diphosphate(3-) + GMP(3-) | intracellular | 2.4.2.22, 2.4.2.7, 2.4.2.8 | CLD_0965 or CLD_1459 or CLD_0436 or CLD_3424 or CLD_1480 or CLD_2619 or MetaCyc_GCNI_3148_MONOMER or MetaCyc_GCNI_3640_MONOMER | -
Guanosine 5'-monophosphate phosphohydrolase | guanosine + phosphate <=> GMP(3-) + H2O | intracellular | 3.1.3.1, 3.1.3.2, 3.1.3.25, 3.1.3.31, 3.1.3.5, 3.1.3.6, 3.6.1.11 | CLD_0542 or MetaCyc_GCNI_277_MONOMER | -
GTP diphosphohydrolase (diphosphate-forming) | H2O + GTP <=> H(+) + diphosphate(3-) + GMP(3-) | intracellular | 3.5.4.25, 3.6.1.19, 3.6.1.55, 3.6.1.8, 3.6.1.9 | CLD_1261 | -
XTP pyrophosphohydrolase | H(+) + diphosphate(3-) + 5'-xanthylate(2-) <=> XTP(3-) + H2O | intracellular | 3.6.1.-, 3.6.1.19 | CLD_1261 | -
2'-Deoxyinosine-5'-triphosphate pyrophosphohydrolase | dITP + H2O <=> H(+) + diphosphate(3-) + dIMP | intracellular | 3.6.1.-, 3.6.1.19 | CLD_1261 | -
GTP diphosphate-lyase (cyclizing; 3',5'-cyclic-GMP-forming) | diphosphate(3-) + 3',5'-cyclic GMP(1-) <=> GTP | intracellular | 4.6.1.1, 4.6.1.2 | CLD_0588 | -
1-(5'-Phosphoribosyl)-5-amino-4-imidazolecarboxamide:pyrophosphate phosphoribosyltransferase | 5-phosphoribosyl diphosphate + 5-amino-4-imidazolecarboxyamide <=> diphosphate(3-) + 5-amino-1-(5-phospho-D-ribosyl)imidazole-4-carboxamide(2-) | intracellular | 2.4.2.7 | CLD_1480 or CLD_2619 | -
1-(5'-Phosphoribosyl)-5-amino-4-(N-succinocarboxamide)-imidazole AMP-lyase | (2S)-2-[5-amino-1-(5-O-phosphonato-beta-D-ribosyl)imidazole-4-carboxamido]succinate <=> 5-amino-1-(5-phospho-D-ribosyl)imidazole-4-carboxamide(2-) + fumarate(2-) | intracellular | 4.3.2.2 | CLD_2245 or MetaCyc_GCNI_2364_MONOMER | -
guanosine-3',5'-bis(diphosphate) 3'-diphosphohydrolase | H(+) + guanosine 3',5'-bis(diphosphate) + H2O <=> diphosphate(3-) + GDP(2-) | intracellular | 3.1.7.2 | MetaCyc_GCNI_3126_MONOMER | -
ATP:GDP phosphotransferase | H(+) + GTP + ADP <=> ATP + GDP(2-) | intracellular | 2.7.4.6, 2.7.4.8 | CLD_1136 | -
GTP phosphohydrolase | H(+) + H2O + GTP <=> H(+) + GDP(2-) + phosphate | intracellular | 3.6.1.15, 3.6.1.3, 3.6.1.5, 3.6.5.-, 3.6.5.1, 3.6.5.2, 3.6.5.3, 3.6.5.4, 3.6.5.5, 3.6.5.6, 3.6.5.n1 | MetaCyc_GCNI_3049_MONOMER | -
ATP:sulfate adenylyltransferase | H(+) + ATP + sulfate <=> diphosphate(3-) + adenosine 5'-phosphosulfate | intracellular | 2.7.7.4 | MetaCyc_GCNI_3038_MONOMER | -
Xanthosine 5'-phosphate phosphohydrolase | H2O + 5'-xanthylate(2-) <=> xanthosine + phosphate | intracellular | 3.1.3.5 | CLD_0542 | -
Xanthosine:orthophosphate ribosyltransferase | 9H-xanthine + alpha-D-ribose 1-phosphate(2-) <=> xanthosine + phosphate | intracellular | 2.4.2.-, 2.4.2.1 | CLD_2776 or MetaCyc_GCNI_1837_MONOMER | -
hypoxanthine:NAD+ oxidoreductase | H2O + hypoxanthine + NAD(+) <=> H(+) + NADH(2-) + 9H-xanthine | intracellular | 1.1.1.204, 1.17.1.4 | CLD_3282 or CLD_3283 or MetaCyc_GCNI_1332_MONOMER or MetaCyc_GCNI_1333_MONOMER | -
xanthine:NAD+ oxidoreductase | H(+) + NADH(2-) + 7,9-dihydro-1H-purine-2,6,8(3H)-trione <=> 9H-xanthine + H2O + NAD(+) | intracellular | 1.1.1.204, 1.17.1.4 | CLD_3282 or CLD_3283 | -
Hypoxanthine:oxygen oxidoreductase | H2O + hypoxanthine + dioxygen <=> 9H-xanthine + hydrogen peroxide | intracellular | 1.17.1.4, 1.17.3.2, 1.2.3.11 | CLD_3282 or CLD_3283 | -
Xanthine:oxygen oxidoreductase | hydrogen peroxide + 7,9-dihydro-1H-purine-2,6,8(3H)-trione <=> 9H-xanthine + H2O + dioxygen | intracellular | 1.17.3.2 | CLD_3282 or CLD_3283 | -
R02141 | H(+) + 4-ureido-5-imidazole carboxylate <=> 9H-xanthine + H2O | intracellular | 3.5.2.- | - | -
Guanine aminohydrolase | H(+) + H2O + guanine <=> NH4(+) + 9H-xanthine | intracellular | 3.5.4.3 | MetaCyc_GCNI_1335_MONOMER | -
inosine:phosphate alpha-D-ribosyltransferase | hypoxanthine + alpha-D-ribose 1-phosphate(2-) <=> inosine + phosphate | intracellular | 2.4.2.1, 2.4.2.15, 2.4.2.44 | CLD_2776 | -
(S)-Ureidoglycolate:NADP+ oxidoreductase | H(+) + oxalurate + NADPH <=> (-)-ureidoglycolate + NADP(+) | intracellular | 1.1.1.154 | - | -
ATP:D-ribose-5-phosphate diphosphotransferase | H(+) + AMP + 5-phosphoribosyl diphosphate <=> ATP + D-ribose 5-phosphate | intracellular | 2.7.6.1 | CLD_0939 or MetaCyc_GCNI_3666_MONOMER | -
D-Ribose 1,5-phosphomutase | alpha-D-ribose 1-phosphate(2-) <=> D-ribose 5-phosphate | intracellular | 5.4.2.2, 5.4.2.7 | CLD_1425 | -
ADP-ribose ribophosphohydrolase | H2O + ADP-D-ribose <=> 2 H(+) + AMP + D-ribose 5-phosphate | intracellular | 3.6.1.-, 3.6.1.13, 3.6.1.21, 3.6.1.53 | CLD_0270 or CLD_2771 | -
1-(5-Phosphoribosyl)-5-amino-4-carboxyimidazole:L-aspartate ligase (ADP-forming) | H(+) + (2S)-2-[5-amino-1-(5-O-phosphonato-beta-D-ribosyl)imidazole-4-carboxamido]succinate + ADP + phosphate <=> ATP + L-aspartate(1-) + 5-amino-1-(5-phosphonato-D-ribosyl)imidazole-4-carboxylate | intracellular | 6.3.2.6 | CLD_1663 or MetaCyc_GCNI_2943_MONOMER | -
5-carboxyamino-1-(5-phospho-D-ribosyl)imidazole carboxymutase | 5-amino-1-(5-phosphonato-D-ribosyl)imidazole-4-carboxylate <=> 5-carboxylatoamino-1-(5-O-phosphonato-D-ribosyl)imidazole(3-) | intracellular | 5.4.99.18 | CLD_1662 or MetaCyc_GCNI_2944_MONOMER | -
ATP:AMP phosphotransferase | AMP + ATP <=> 2 ADP | intracellular | 2.7.4.3 | CLD_1045 or MetaCyc_GCNI_3561_MONOMER | -
ATP phosphohydrolase | H2O + ATP <=> H(+) + ADP + phosphate | intracellular | 3.6.3.6 | CLD_1648 or CLD_1934 or CLD_1935 or CLD_1936 or CLD_1937 or CLD_1938 or CLD_1939 or CLD_1940 or CLD_1941 or CLD_1942 or MetaCyc_GCNI_3838_MONOMER or MetaCyc_GCNI_121_MONOMER or MetaCyc_GCNI_2677_MONOMER or MetaCyc_GCNI_3906_MONOMER | -
ATP:ADP phosphatransferase | ATP + ADP <=> ATP + ADP | intracellular | 2.4.2.12, 2.7.4.6, 3.6.4.10 | CLD_1136 | -
ATP:adenosine 5'-phosphotransferase | H(+) + AMP + ADP <=> adenosine + ATP | intracellular | 2.7.1.20, 2.7.1.74 | CLD_0542 | -
Adenosine 5'-monophosphate phosphohydrolase | adenosine + phosphate <=> AMP + H2O | intracellular | 3.1.3.1, 3.1.3.2, 3.1.3.31, 3.1.3.5, 3.1.3.6, 3.6.1.11, 3.6.1.5, 3.6.1.9 | CLD_0542 or MetaCyc_GCNI_277_MONOMER | -
Adenosine:phosphate alpha-D-ribosyltransferase | adenosine + phosphate <=> adenine + alpha-D-ribose 1-phosphate(2-) | intracellular | 2.4.2.1, 2.4.2.28 | CLD_2776 | -
Adenosine ribohydrolase | H2O + adenosine <=> adenine + beta-D-ribose | intracellular | 3.2.2.1, 3.2.2.7, 3.2.2.8 | CLD_2776 | -
guanosine:phosphate alpha-D-ribosyltransferase | guanine + alpha-D-ribose 1-phosphate(2-) <=> guanosine + phosphate | intracellular | 2.4.2.1, 2.4.2.15 | CLD_2776 or MetaCyc_GCNI_1837_MONOMER | -
Carbamoyl-phosphate:oxamate carbamoyltransferase | oxalurate + phosphate <=> carbamoyl phosphate(2-) + oxamate | intracellular | 2.1.3.5 | - | -
guanosine 3'-diphosphate 5'-triphosphate 5'-phosphohydrolase | 2 H(+) + guanosine 3',5'-bis(diphosphate) + phosphate <=> H(+) + guanosine 3'-diphosphate 5'-triphosphate + H2O | intracellular | 3.6.1.11, 3.6.1.40 | - | -
ATP:GTP 3'-diphosphotransferase | H(+) + AMP + guanosine 3'-diphosphate 5'-triphosphate <=> ATP + GTP | intracellular | 2.7.6.5 | CLD_0596 or CLD_1481 or MetaCyc_GCNI_3126_MONOMER | -
Allantoin amidohydrolase | H2O + Allantoin <=> H(+) + allantoate | intracellular | 3.5.2.5 | MetaCyc_GCNI_2950_MONOMER | -

Genes: CLD_1136, CLD_1983, MetaCyc_GCNI_3469_MONOMER, CLD_0939, MetaCyc_GCNI_3666_MONOMER, CLD_1425, CLD_1760, CLD_1761, CLD_1630, CLD_1664, MetaCyc_GCNI_2942_MONOMER, MetaCyc_GCNI_2976_MONOMER, CLD_1668, MetaCyc_GCNI_2938_MONOMER, CLD_1666, CLD_0967, CLD_1667, MetaCyc_GCNI_2940_MONOMER, CLD_1665, MetaCyc_GCNI_2941_MONOMER, MetaCyc_GCNI_2939_MONOMER, CLD_2245, MetaCyc_GCNI_2364_MONOMER, CLD_1663, MetaCyc_GCNI_2943_MONOMER, CLD_2228, CLD_0588, MetaCyc_GCNI_231_MONOMER, CLD_1016, CLD_1017, CLD_1053, CLD_2124, CLD_A0078, CLD_0693, CLD_0507, CLD_0729, CLD_0786, CLD_0824, CLD_1134, CLD_1531, CLD_1577, CLD_2217, CLD_A0014, CLD_A0017, CLD_A0160, MetaCyc_GCNI_2845_MONOMER, MetaCyc_GCNI_2846_MONOMER, CLD_1045, MetaCyc_GCNI_3561_MONOMER, CLD_0858, MetaCyc_GCNI_3745_MONOMER, CLD_0542, MetaCyc_GCNI_277_MONOMER, CLD_1480, CLD_2619, MetaCyc_GCNI_1994_MONOMER, MetaCyc_GCNI_3127_MONOMER, CLD_3575, MetaCyc_GCNI_1043_MONOMER, CLD_2776, MetaCyc_GCNI_1837_MONOMER, CLD_0456, MetaCyc_GCNI_362_MONOMER, CLD_1227, MetaCyc_GCNI_3378_MONOMER, CLD_1228, MetaCyc_GCNI_3377_MONOMER, CLD_0965, CLD_1459, MetaCyc_GCNI_3148_MONOMER, MetaCyc_GCNI_3640_MONOMER, CLD_0436, CLD_3424, MetaCyc_GCNI_382_MONOMER, MetaCyc_GCNI_1194_MONOMER, CLD_2123, CLD_A0034, MetaCyc_GCNI_3811_MONOMER, MetaCyc_GCNI_2484_MONOMER, CLD_0596, CLD_1481, MetaCyc_GCNI_3126_MONOMER, CLD_3282, CLD_3283, MetaCyc_GCNI_1332_MONOMER, MetaCyc_GCNI_1333_MONOMER, CLD_1985, MetaCyc_GCNI_2621_MONOMER, CLD_1261, CLD_1606, CLD_0270, CLD_2771, CLD_1648, CLD_1934, CLD_1935, CLD_1936, CLD_1937, CLD_1938, CLD_1939, CLD_1940, CLD_1941, CLD_1942, MetaCyc_GCNI_3838_MONOMER, MetaCyc_GCNI_121_MONOMER, MetaCyc_GCNI_2677_MONOMER, MetaCyc_GCNI_3906_MONOMER, CLD_1971, MetaCyc_GCNI_2635_MONOMER, CLD_1662, MetaCyc_GCNI_2944_MONOMER, MetaCyc_GCNI_3180_MONOMER, MetaCyc_GCNI_3049_MONOMER, MetaCyc_GCNI_1335_MONOMER, MetaCyc_GCNI_2950_MONOMER, MetaCyc_GCNI_689_MONOMER, MetaCyc_GCNI_3038_MONOMER